Pathway: Galactose metabolism - Thalassotalea sp. LPB0316
KEGG pathway thab00052
Organism: Thalassotalea sp. LPB0316 (Prokaryotes > Bacteria > other Gammaproteobacteria > Thalassotalea)
Projected from a reference pathway through KEGG orthologs, so not all of it need apply to this organism.
Class: Metabolism > Carbohydrate metabolism

Reactions:
* UDP-alpha-D-galactose <=> UDP-glucose. UDP-glucose <=> UDP-alpha-D-galactose (R00291, EC 5.1.3.2). Catalysed by UDP-glucose 4-epimerase: galE (LP316_08620).
* D-Galactonate => 2-Dehydro-3-deoxy-D-galactonate. D-Galactonate <=> 2-Dehydro-3-deoxy-D-galactonate + H2O (R03033, EC 4.2.1.6). Catalysed by galactonate dehydratase: LP316_14795.
* alpha-D-Glucose <=> alpha-D-Glucose 6-phosphate. ATP + alpha-D-Glucose <=> ADP + alpha-D-Glucose 6-phosphate (R01786, EC 2.7.1.2). Catalysed by glucokinase: LP316_11105.
* Sucrose => D-Glucose + D-Fructose. Sucrose + H2O <=> D-Fructose + D-Glucose (R00801, EC 3.2.1.20). Catalysed by alpha-glucosidase: LP316_05590.
* D-Glucose 1-phosphate <=> UDP-glucose. UTP + D-Glucose 1-phosphate <=> Diphosphate + UDP-glucose (R00289, EC 2.7.7.9). Catalysed by UTP--glucose-1-phosphate uridylyltransferase: galU (LP316_08570).
* D-Glucose 1-phosphate <=> alpha-D-Glucose 6-phosphate (R00959, EC 5.4.2.2). Catalysed by phosphoglucomutase: LP316_08150.
